Tryptophan metabolism in Mycobacterium avium subsp paratuberculosis S397
Subsystem of AGORA2 Mycobacterium avium subsp paratuberculosis S397, a genome-scale metabolic model of Mycobacterium avium subsp paratuberculosis S397, version 2.01. It holds 17 reactions and 67 genes.
Reactions are grouped by the subsystem they have in other AGORA2 strains.

reaction | equation | compartment | EC | gene rule | PMID
5-Hydroxy-L-Tryptophan Decarboxy-Lyase | 5-hydroxy-L-tryptophan + H+ => CO2 + Serotonin | cytoplasm | 4.1.1.28 | MAPS_RS19235 or WP_003876061.1 | -
serotonin O-methyltransferase | 5-Methyltetrahydrofolate + Serotonin <=> 5-Methoxytryptamine + H+ + 5,6,7,8-Tetrahydrofolate | cytoplasm | - | WP_009977502.1 or WP_031350157.1 | -
5-Hydroxykynurenamine Decarboxy-Lyase | 5-hydroxykynurenine + H+ => 5-Hydroxykynurenamine + CO2 | cytoplasm | 4.1.1.28 | WP_003876061.1 or MAPS_RS19235 | -
Acetyl Coenzyme A C-Acetyltransferase | 2 Acetyl-CoA <=> Acetoacetyl-CoA + CoA | cytoplasm | 2.3.1.9 | MAPS_RS04165 or MAPS_RS09510 or MAPS_RS03025 or MAPS_RS16180 or MAPS_RS01670 or MAPS_RS18765 or MAPS_RS04515 or MAPS_RS04710 or MAPS_RS17350 or MAPS_RS05505 or MAPS_RS04465 or MAPS_RS12120 or MAPS_RS14825 or MAPS_RS05370 or MAPS_RS16180 or MAPS_RS01670 or WP_003873206.1 or WP_003875685.1 or WP_003875485.1 or WP_003872925.1 or WP_003876543.1 or WP_003875679.1 or MAPS_RS13680 or MAPS_RS04515 or MAPS_RS04710 or MAPS_RS21595 or MAPS_RS05505 or MAPS_RS12120 or MAPS_RS03650 or MAPS_RS09510 or WP_003875700.1 or WP_003872830.1 or WP_003873052.1 or WP_003872934.1 or MAPS_RS05370 or WP_003873157.1 or WP_003875427.1 or MAPS_RS16465 or WP_003872701.1 or WP_003872430.1 or MAPS_RS03025 or WP_003875667.1 or WP_003875699.1 or MAPS_RS17350 or WP_010950066.1 or WP_003875158.1 or WP_003874588.1 or WP_003873179.1 or WP_003876232.1 or WP_003873013.1 | -
2-Aminomuconate Reductase | 2-aminomuconate(2-) + H2O + H+ + NADPH => 2-oxoadipate(2-) + NADP+ + Ammonium | cytoplasm | 1.5.1.- | WP_003875482.1 | -
anthranilate synthase | chorismate + L-glutamine => anthranilate + L-glutamate + H+ + Pyruvate | cytoplasm | 4.1.3.27 | 1010838.3.4016_1.peg or 1010838.3.8_2.peg | -
anthranilate phosphoribosyltransferase | anthranilate + 5-Phospho-alpha-D-ribose 1-diphosphate => Diphosphate + N-(5-Phospho-D-ribosyl)anthranilate | cytoplasm | 2.4.2.18 | - | -
phosphoribosylanthranilate isomerase | N-(5-Phospho-D-ribosyl)anthranilate <=> 1-(2-Carboxyphenylamino)-1-deoxy-D-ribulose 5-phosphate | cytoplasm | 5.3.1.24 | 1010838.3.4010_7.peg | -
indole-3-glycerol-phosphate synthase | 1-(2-Carboxyphenylamino)-1-deoxy-D-ribulose 5-phosphate + H+ => C-(3-Indolyl)-glycerol 3-phosphate + CO2 + H2O | cytoplasm | 4.1.1.48 | 1010838.3.4018_9.peg | -
tryptophan synthase (indoleglycerol phosphate) | C-(3-Indolyl)-glycerol 3-phosphate + L-serine => Glyceraldehyde 3-phosphate + H2O + L-tryptophan | cytoplasm | 4.2.1.20 | 1010838.3.4019_11.peg or 1010838.3.4020_10.peg | -
(1S,2R)-1-C-(indol-3-yl)glycerol 3-phosphate | C-(3-Indolyl)-glycerol 3-phosphate <=> Glyceraldehyde 3-phosphate + Indole | cytoplasm | 4.2.1.20 | (MAPS_RS20000 and MAPS_RS19995) or MAPS_RS07870 | -
tryptophan synthase (indole) | Indole + L-serine => H2O + L-tryptophan | cytoplasm | 4.2.1.122, 4.2.1.20 | (MAPS_RS19995 and MAPS_RS20000) or MAPS_RS07870 | -
L-Tryptophan Decarboxy-Lyase | H+ + L-tryptophan => CO2 + Tryptamine | cytoplasm | 4.1.1.28 | MAPS_RS19235 or WP_003876061.1 | -
anthranilate synthase 2 | chorismate + Ammonium => anthranilate + H2O + H+ + Pyruvate | cytoplasm | 4.1.3.27 | (MAPS_RS00040 and MAPS_RS19980) or WP_003874157.1 or MAPS_RS10070 | -
5-(2-Formylethyl)-4,6-dihydroxypicolinate: NADP+ Oxidoreductase | 5-(beta-Formylethyl)-4,6-dihydroxypicolinate + H2O + NADP+ <=> 5-(beta-Carboxyethyl)-4,6-dihydroxypicolinate + 2 H+ + NADPH | cytoplasm | - | MAPS_RS06285 or WP_003877006.1 | -
5-(2-Formylethyl)-4,6-dihydroxypicolinate: NAD+ Oxidoreductase | 5-(beta-Formylethyl)-4,6-dihydroxypicolinate + H2O + NAD+ <=> 5-(beta-Carboxyethyl)-4,6-dihydroxypicolinate + 2 H+ + NADH | cytoplasm | - | WP_003877006.1 or MAPS_RS06285 | -
Catalase | 2 3-hydroxyanthranilate + 4 O2 => Cinnavalininate + 2 Hydrogen peroxide + 4 H+ + 2 superoxide | cytoplasm | 1.11.1.6 | MAPS_RS13020 or MAPS_RS15675 or WP_003874051.1 or WP_023883248.1 or MAPS_RS22115 or MAPS_RS09565 or MAPS_RS22415 | -